Nucleotide Salvage Pathway in an organism or community that the file does not name
Subsystem of universe_bacteria (cdanielmachado/carveme), a genome-scale metabolic model of an organism or community that the file does not name. It holds 152 reactions.
The model file names no subsystems; reactions are grouped by the subsystem or pathway that their identifiers have in BiGG, VMH, KEGG or MetaCyc, so a group may be only a fragment of its pathway.

reaction | equation | compartment | EC | gene rule | PMID
23PDE2pp: 2',3'-cyclic-nucleotide phosphodiesterase (UMP) (periplasm) | 2',3'-Cyclic UMP + H2O => 3 UMP + H+ | periplasm | 3.1.4.16 | - | -
3NTD2pp: 3'-nucleotidase (UMP) (periplasm) | 3 UMP + H2O => Phosphate + Uridine | periplasm | 3.1.3.6 | - | -
23PDE4pp: 2',3'-cyclic-nucleotide phosphodiesterase (CMP) (periplasm) | 2',3'-Cyclic CMP + H2O => 3 CMP + H+ | periplasm | 3.1.4.16 | - | -
3NTD4pp: 3'-nucleotidase (CMP) (periplasm) | 3 CMP + H2O => Cytidine + Phosphate | periplasm | 3.1.3.6 | - | -
23PDE7pp: 2',3'-cyclic-nucleotide phosphodiesterase (AMP) (periplasm) | 2',3'-Cyclic AMP + H2O => 3 AMP + H+ | periplasm | 3.1.4.16 | - | -
3NTD7pp: 3'-nucleotidase (AMP) (periplasm) | 3 AMP + H2O => Adenosine + Phosphate | periplasm | 3.1.3.6 | - | -
23PDE9pp: 2',3'-cyclic-nucleotide phosphodiesterase (GMP) (periplasm) | 2',3'-Cyclic GMP + H2O => Guanosine 3 phosphate + H+ | periplasm | 3.1.4.16 | - | -
3NTD9pp: 3'-nucleotidase (GMP) (periplasm) | Guanosine 3 phosphate + H2O => Guanosine + Phosphate | periplasm | 3.1.3.6 | - | -
ADK1: Adenylate kinase | AMP + ATP <=> 2 ADP | cytosol | 2.7.4.3 | - | -
ADK3: Adentylate kinase (GTP) | AMP + GTP <=> ADP + GDP | cytosol | 2.7.4.10, 2.7.4.4 | - | -
ADNCYC: Adenylate cyclase | ATP => CAMP + Diphosphate | cytosol | 4.6.1.1 | - | -
PDE1: 3',5'-cyclic-nucleotide phosphodiesterase | CAMP + H2O => AMP + H+ | cytosol | 3.1.4.17, 3.1.4.53 | - | -
ADPRDP: ADPribose diphosphatase | ADPribose + H2O => AMP + 2 H+ + Alpha-D-Ribose 5-phosphate | cytosol | 3.6.1.13 | - | -
AMPN: AMP nucleosidase | AMP + H2O => Adenine + Alpha-D-Ribose 5-phosphate | cytosol | 3.2.2.4 | - | -
ADD: Adenine deaminase | Adenine + H2O + H+ => Hypoxanthine + Ammonium | cytosol | 3.5.4.2 | - | -
HXAND: Hypoxanthine dehydrogenase | H2O + Hypoxanthine + Nicotinamide adenine dinucleotide => H+ + Nicotinamide adenine dinucleotide - reduced + Xanthine | cytosol | 1.17.1.4 | - | -
PUNP7: Purine-nucleoside phosphorylase (Xanthosine) | Phosphate + Xanthosine <=> Alpha-D-Ribose 1-phosphate + Xanthine | cytosol | 2.4.2.-, 2.4.2.1 | - | -
PUNP1: Purine-nucleoside phosphorylase (Adenosine) | Adenosine + Phosphate <=> Adenine + Alpha-D-Ribose 1-phosphate | cytosol | 2.4.2.1 | - | -
ADPT: Adenine phosphoribosyltransferase | Adenine + 5-Phospho-alpha-D-ribose 1-diphosphate => AMP + Diphosphate | cytosol | 2.4.2.7, 2.4.2.8 | - | -
PUNP2: Purine-nucleoside phosphorylase (Deoxyadenosine) | Deoxyadenosine + Phosphate <=> 2-Deoxy-D-ribose 1-phosphate + Adenine | cytosol | 2.4.2.1 | - | -
DURIPP: Deoxyuridine phosphorylase | Deoxyuridine + Phosphate <=> 2-Deoxy-D-ribose 1-phosphate + Uracil | cytosol | 2.4.2.1, 2.4.2.2, 2.4.2.3, 2.4.2.4 | - | -
PUNP4: Purine-nucleoside phosphorylase (Deoxyguanosine) | Deoxyguanosine + Phosphate <=> 2-Deoxy-D-ribose 1-phosphate + Guanine | cytosol | 2.4.2.1, 2.4.2.4 | - | -
PUNP6: Purine-nucleoside phosphorylase (Deoxyinosine) | Deoxyinosine + Phosphate <=> 2-Deoxy-D-ribose 1-phosphate + Hypoxanthine | cytosol | 2.4.2.1, 2.4.2.4 | - | -
TMDPP: Thymidine phosphorylase | Phosphate + Thymidine <=> 2-Deoxy-D-ribose 1-phosphate + Thymine | cytosol | 2.4.2.2, 2.4.2.4 | - | -
HXPRT: Hypoxanthine phosphoribosyltransferase (Hypoxanthine) | Hypoxanthine + 5-Phospho-alpha-D-ribose 1-diphosphate => IMP + Diphosphate | cytosol | 2.4.2.8 | - | -
NTD11: 5'-nucleotidase (IMP) | H2O + IMP => Inosine + Phosphate | cytosol | 3.1.3.5, 3.1.3.99 | - | -
INSH: Inosine hydrolase | H2O + Inosine => Hypoxanthine + D-Ribose | cytosol | 3.2.2.1, 3.2.2.2, 3.2.2.8 | - | -
PUNP5: Purine-nucleoside phosphorylase (Inosine) | Inosine + Phosphate <=> Hypoxanthine + Alpha-D-Ribose 1-phosphate | cytosol | 2.4.2.1, 2.4.2.15 | - | -
PUNP3: Purine-nucleoside phosphorylase (Guanosine) | Guanosine + Phosphate <=> Guanine + Alpha-D-Ribose 1-phosphate | cytosol | 2.4.2.1, 2.4.2.15 | - | -
GUAD: Guanine deaminase | Guanine + H2O + H+ => Ammonium + Xanthine | cytosol | 3.5.4.3 | - | -
XAND: Xanthine dehydrogenase | H2O + Nicotinamide adenine dinucleotide + Xanthine => H+ + Nicotinamide adenine dinucleotide - reduced + Urate | cytosol | 1.17.1.4 | - | -
XPPT: Xanthine phosphoribosyltransferase | 5-Phospho-alpha-D-ribose 1-diphosphate + Xanthine => Diphosphate + Xanthosine 5'-phosphate | cytosol | 2.4.2.22, 2.4.2.8 | - | -
NTD10: 5'-nucleotidase (XMP) | H2O + Xanthosine 5'-phosphate => Phosphate + Xanthosine | cytosol | 3.1.3.5 | - | -
XTSNH: Xanthosine hydrolase | H2O + Xanthosine => D-Ribose + Xanthine | cytosol | 3.2.2.1 | - | -
GUAPRT: Guanine phosphoribosyltransferase | Guanine + 5-Phospho-alpha-D-ribose 1-diphosphate => GMP + Diphosphate | cytosol | 2.4.2.22, 2.4.2.7, 2.4.2.8 | - | -
GK1: Guanylate kinase (GMP:ATP) | ATP + GMP <=> ADP + GDP | cytosol | 2.7.4.8 | - | -
NTD9: 5'-nucleotidase (GMP) | GMP + H2O => Guanosine + Phosphate | cytosol | 3.1.3.5 | - | -
GSNK: Guanosine kinase | ATP + Guanosine => ADP + GMP + H+ | cytosol | 2.7.1.73 | - | -
PYNP2r: Pyrimidine-nucleoside phosphorylase (uracil) | Phosphate + Uridine <=> Alpha-D-Ribose 1-phosphate + Uracil | cytosol | 2.4.2.2, 2.4.2.3 | - | -
DURADx: Dihydrouracil dehydrogenase (NAD) | 5,6-dihydrouracil + Nicotinamide adenine dinucleotide <=> H+ + Nicotinamide adenine dinucleotide - reduced + Uracil | cytosol | 1.3.1.1 | - | -
PYROX: Pyrimidine oxygenase | H+ + Nicotinamide adenine dinucleotide - reduced + O2 + Uracil => Nicotinamide adenine dinucleotide + Ureidoacrylate peracid | cytosol | - | - | -
URACPAH: Peroxyureidoacrylate hydrolase | H2O + Ureidoacrylate peracid => Carbamate + H+ + Peroxyaminoacrylate | cytosol | 3.5.1.110 | - | -
CBMD: Carbamate deaminase | Carbamate + 2 H+ => CO2 + Ammonium | cytosol | 3.5.1.110, 4.2.1.104 | - | -
POAACR: Peroxyaminoacrylate reductase | Nicotinamide adenine dinucleotide - reduced + Peroxyaminoacrylate => 3-Aminoacrylate + H2O + Nicotinamide adenine dinucleotide | cytosol | - | - | -
3AMACHYD: 3-aminoacrylate hydrolase | 3-Aminoacrylate + H2O + H+ => Malonate semialdehyde + Ammonium | cytosol | 3.5.1.- | - | -
UPPRT: Uracil phosphoribosyltransferase | 5-Phospho-alpha-D-ribose 1-diphosphate + Uracil => Diphosphate + UMP | cytosol | 2.4.2.9 | - | -
NTD2: 5'-nucleotidase (UMP) | H2O + UMP => Phosphate + Uridine | cytosol | 3.1.3.5 | - | -
URIK1: Uridine kinase  ATPUridine | ATP + Uridine => ADP + H+ + UMP | cytosol | 2.7.1.213, 2.7.1.48 | - | -
UMPK: UMP kinase | ATP + UMP <=> ADP + UDP | cytosol | 2.7.4.14, 2.7.4.22, 2.7.4.4 | - | -
URIK2: Uridine kinase (GTP:Uridine) | GTP + Uridine => GDP + H+ + UMP | cytosol | 2.7.1.48 | - | -
INSK: Insosine kinase | ATP + Inosine => ADP + H+ + IMP | cytosol | 2.7.1.73 | - | -
AP4AS: Ap4A synthetase | 2 ATP + H+ => P1,P4-Bis(5'-adenosyl) tetraphosphate + Diphosphate | cytosol | 2.7.7 | - | -
AP4AH: Ap4A hydrolase | P1,P4-Bis(5'-adenosyl) tetraphosphate + H2O => 2 ADP + 2 H+ | cytosol | 3.6.1.41 | - | -
ATPHs: ATP amine hydrolysis (spontaneous) | ATP + H2O + H+ => ITP + Ammonium | cytosol | 3.5.4.17, 3.5.4.18 | - | -
ADK4: Adentylate kinase (ITP) | AMP + ITP <=> ADP + IDP | cytosol | - | - | -
NTP10: Nucleoside-triphosphatase (ITP) | H2O + ITP => H+ + IDP + Phosphate | cytosol | 3.6.1.5 | - | -
NTPP9: Nucleoside triphosphate pyrophosphorylase (itp) | H2O + ITP => H+ + IMP + Diphosphate | cytosol | 3.6.1.-, 3.6.1.8, 3.6.1.9 | - | -
CMPN: CMP nucleosidase | CMP + H2O => Cytosine + Alpha-D-Ribose 5-phosphate | cytosol | 3.2.2.10 | - | -
CSND: Cytosine deaminase | Cytosine + H2O + H+ => Ammonium + Uracil | cytosol | 3.5.4.1 | - | -
CYTK1: Cytidylate kinase (CMP) | ATP + CMP <=> ADP + CDP | cytosol | 2.7.4.14, 2.7.4.25 | - | -
CDPPH: CDP phosphohydrolase | CDP + H2O => CMP + H+ + Phosphate | cytosol | 3.6.1.5, 3.6.1.6 | - | -
NDPK3: Nucleoside-diphosphate kinase (ATP:CDP) | ATP + CDP <=> ADP + CTP | cytosol | 2.7.4.6 | - | -
NTP5: Nucleoside-triphosphatase (CTP) | CTP + H2O => CDP + H+ + Phosphate | cytosol | 3.6.1.15, 3.6.1.5 | - | -
PYK4: Pyruvate kinase(4) | CDP + H+ + Phosphoenolpyruvate => CTP + Pyruvate | cytosol | 2.7.1.40 | - | -
NTPP4: Nucleoside triphosphate pyrophosphorylase (ctp) | CTP + H2O => CMP + H+ + Diphosphate | cytosol | 3.6.1.65, 3.6.1.8, 3.6.1.9 | - | -
RNTR3: Ribonucleoside triphosphate reductase  CTP | CTP + Reduced thioredoxin => DCTP + H2O + Oxidized thioredoxin | cytosol | 1.17.4.2 | - | -
DCTPD: DCTP deaminase | DCTP + H2O + H+ => DUTP + Ammonium | cytosol | 3.5.4.13 | - | -
DUTPDP: DUTP diphosphatase | DUTP + H2O => DUMP + H+ + Diphosphate | cytosol | 3.6.1.-, 3.6.1.23, 3.6.1.9 | - | -
NTD1: 5'-nucleotidase (dUMP) | DUMP + H2O => Deoxyuridine + Phosphate | cytosol | 3.1.3.5, 3.1.3.89 | - | -
DURIK1: Deoxyuridine kinase (ATP:Deoxyuridine) | ATP + Deoxyuridine => ADP + DUMP + H+ | cytosol | 2.7.1.145, 2.7.1.21 | - | -
TMDS: Thymidylate synthase | DUMP + 5,10-Methylenetetrahydrofolate => 7,8-Dihydrofolate + DTMP | cytosol | 2.1.1.45 | - | -
DTMPK: DTMP kinase | ATP + DTMP <=> ADP + DTDP | cytosol | 2.7.4.12, 2.7.4.13, 2.7.4.9 | - | -
NDPK4: Nucleoside-diphosphate kinase (ATP:dTDP) | ATP + DTDP <=> ADP + DTTP | cytosol | 2.7.4.6 | - | -
NTPP7: Nucleoside triphosphate pyrophosphorylase (dttp) | DTTP + H2O => DTMP + H+ + Diphosphate | cytosol | 3.6.1.19, 3.6.1.9 | - | -
NTD5: 5'-nucleotidase (dTMP) | DTMP + H2O => Phosphate + Thymidine | cytosol | 3.1.3.35, 3.1.3.5, 3.1.3.89 | - | -
TMDK1: Thymidine kinase (ATP:thymidine) | ATP + Thymidine => ADP + DTMP + H+ | cytosol | 2.7.1.145, 2.7.1.21 | - | -
PYK6: RE2954 | DTDP + H+ + Phosphoenolpyruvate => DTTP + Pyruvate | cytosol | - | - | -
URIDK2r: Uridylate kinase (dUMP) | ATP + DUMP <=> ADP + DUDP | cytosol | 2.7.4.13, 2.7.4.4, 2.7.4.9 | - | -
NDPK6: Nucleoside-diphosphate kinase (ATP:dUDP) | ATP + DUDP <=> ADP + DUTP | cytosol | 2.7.4.6 | - | -
NDPK7: Nucleoside-diphosphate kinase (ATP:dCDP) | ATP + DCDP <=> ADP + DCTP | cytosol | 2.7.4.6 | - | -
NTPP3: Nucleoside triphosphate pyrophosphorylase (dctp) | DCTP + H2O => DCMP + H+ + Diphosphate | cytosol | 3.6.1.12, 3.6.1.65, 3.6.1.9 | - | -
CYTK2: Cytidylate kinase (dCMP) | ATP + DCMP <=> ADP + DCDP | cytosol | 2.7.4.13, 2.7.4.14, 2.7.4.25 | - | -
NTD3: 5'-nucleotidase (dCMP) | DCMP + H2O => Deoxycytidine + Phosphate | cytosol | 3.1.3.5, 3.1.3.89 | - | -
DCYTD: Deoxycytidine deaminase | Deoxycytidine + H2O + H+ => Deoxyuridine + Ammonium | cytosol | 3.5.4.5 | - | -
RNTR3c: Ribonucleoside-triphosphate reductase (CTP) (flavodoxin) | CTP + Flavodoxin (reduced) - obsolete => DCTP + Flavodoxin (oxidized) - obsolete + H2O | cytosol | - | - | -
RNDR3: Ribonucleoside-diphosphate reductase (CDP) | CDP + Reduced thioredoxin => DCDP + H2O + Oxidized thioredoxin | cytosol | 1.17.4.1 | - | -
RNDR3b: Ribonucleoside-diphosphate reductase (CDP) (glutaredoxin) | CDP + Glutaredoxin (reduced) => DCDP + Glutaredoxin (oxidized) + H2O | cytosol | - | - | -
DGUNC: Diguanylate cyclase | 2 GTP => Cyclic diguanosine monophosphate + 2 Diphosphate | cytosol | - | - | -
GTPH1: GTP diphosphohydrolase | GTP + 2 H2O => GMP + 2 H+ + 2 Phosphate | cytosol | 3.6.1.5 | - | -
GTPHs: GTP amine hydrolysis (spontaneous) | GTP + H2O + H+ => Ammonium + XTP | cytosol | - | - | -
NTPP11: Nucleoside triphosphate pyrophosphorylase (xtp) | H2O + XTP => H+ + Diphosphate + Xanthosine 5'-phosphate | cytosol | 3.6.1.-, 3.6.1.66 | - | -
GUACYC: Guanylate cyclase | GTP => 3',5'-Cyclic GMP + Diphosphate | cytosol | 4.6.1.1, 4.6.1.2 | - | -
PDE4: 3',5'-cyclic-nucleotide phosphodiesterase | 3',5'-Cyclic GMP + H2O => GMP + H+ | cytosol | 3.1.4.17, 3.1.4.35 | - | -
LDGUNPD: Linear diguanylate phosphodiesterase | 5-Phosphoguanylyl(3->5)guanosine + H2O => 2 GMP + H+ | cytosol | - | - | -
NDP3: Nucleoside diphosphatase  GDP | GDP + H2O => GMP + H+ + Phosphate | cytosol | 3.6.1.42, 3.6.1.5, 3.6.1.6 | - | -
NDP7: Nucleoside diphosphatase  UDP | H2O + UDP => H+ + Phosphate + UMP | cytosol | 3.1.3.2, 3.6.1.5, 3.6.1.6, 3.6.1.9 | - | -
NDPK1: Nucleoside-diphosphate kinase (ATP:GDP) | ATP + GDP <=> ADP + GTP | cytosol | 2.7.4.6 | - | -
NDPK2: Nucleoside-diphosphate kinase (ATP:UDP) | ATP + UDP <=> ADP + UTP | cytosol | 2.7.4.6 | - | -
NTPP8: Nucleoside triphosphate pyrophosphorylase (utp) | H2O + UTP => H+ + Diphosphate + UMP | cytosol | 3.6.1.8, 3.6.1.9 | - | -
RNTR4: Ribonucleoside triphosphate reductase  UTP | Reduced thioredoxin + UTP => DUTP + H2O + Oxidized thioredoxin | cytosol | 1.17.4.2 | - | -
RNTR4c: Ribonucleoside-triphosphate reductase (UTP) (flavodoxin) | Flavodoxin (reduced) - obsolete + UTP => DUTP + Flavodoxin (oxidized) - obsolete + H2O | cytosol | - | - | -
NNATr: Nicotinate-nucleotide adenylyltransferase | ATP + H+ + Nicotinate D-ribonucleotide <=> Deamino-NAD+ + Diphosphate | cytosol | 2.7.7.1, 2.7.7.18 | - | -
NTD10pp: 5'-nucleotidase (XMP) | H2O + Xanthosine 5'-phosphate => Phosphate + Xanthosine | periplasm | 3.1.3.5 | - | -
NTD11pp: 5'-nucleotidase (IMP) | H2O + IMP => Inosine + Phosphate | periplasm | 3.1.3.5, 3.1.3.99 | - | -
NTD12pp: 5'-nucleotidase (dIMP) (periplasm) | DIMP C10H12N4O7P + H2O => Deoxyinosine + Phosphate | periplasm | - | - | -
NTD1pp: 5'-nucleotidase (dUMP) | DUMP + H2O => Deoxyuridine + Phosphate | periplasm | 3.1.3.5, 3.1.3.89 | - | -
NTD2pp: 5'-nucleotidase (UMP) | H2O + UMP => Phosphate + Uridine | periplasm | 3.1.3.5 | - | -
NTD3pp: 5'-nucleotidase (dCMP) | DCMP + H2O => Deoxycytidine + Phosphate | periplasm | 3.1.3.5, 3.1.3.89 | - | -
NTD4: 5'-nucleotidase (CMP) | CMP + H2O => Cytidine + Phosphate | cytosol | 3.1.3.5, 3.1.3.91 | - | -
CYTD: Cytidine deaminase | Cytidine + H2O + H+ => Ammonium + Uridine | cytosol | 3.5.4.5 | - | -
CYTDK1: ATP:cytidine 5'-phosphotransferase | ATP + Cytidine => ADP + CMP + H+ | cytosol | 2.7.1.213, 2.7.1.48 | - | -
CYTDK2: Cytidine kinase (GTP) | Cytidine + GTP => CMP + GDP + H+ | cytosol | 2.7.1.213, 2.7.1.48 | - | -
NTD4pp: 5'-nucleotidase (CMP) | CMP + H2O => Cytidine + Phosphate | periplasm | 3.1.3.5, 3.1.3.91 | - | -
NTD5pp: 5'-nucleotidase (dTMP) | DTMP + H2O => Phosphate + Thymidine | periplasm | 3.1.3.35, 3.1.3.5, 3.1.3.89 | - | -
NTD6pp: 5'-nucleotidase (dAMP) | DAMP + H2O => Deoxyadenosine + Phosphate | periplasm | 3.1.3.5, 3.1.3.89 | - | -
NTD7: 5'-nucleotidase (AMP) | AMP + H2O => Adenosine + Phosphate | cytosol | 3.1.3.5 | - | -
ADA: Adenosine deaminase | Adenosine + H2O + H+ => Inosine + Ammonium | cytosol | 3.5.4.4 | - | -
ADNK1: Adenosine kinase | Adenosine + ATP => ADP + AMP + H+ | cytosol | 2.7.1.20, 2.7.1.74 | - | -
NTD7pp: 5'-nucleotidase (AMP) | AMP + H2O => Adenosine + Phosphate | periplasm | 3.1.3.5 | - | -
NTD8pp: 5'-nucleotidase (dGMP) | DGMP + H2O => Deoxyguanosine + Phosphate | periplasm | 3.1.3.5, 3.1.3.89 | - | -
NTD9pp: 5'-nucleotidase (GMP) | GMP + H2O => Guanosine + Phosphate | periplasm | 3.1.3.5 | - | -
NTP3: Nucleoside-triphosphatase (GTP) | GTP + H2O => GDP + H+ + Phosphate | cytosol | 3.6.1.15, 3.6.1.5, 3.6.5.1, 3.6.5.2, 3.6.5.3, 3.6.5.4, 3.6.5.5, 3.6.5.6 | - | -
NTP3pp: Nucleoside-triphosphatase (GTP) (periplasm) | GTP + H2O => GDP + H+ + Phosphate | periplasm | 3.6.1.15, 3.6.1.5, 3.6.5.1, 3.6.5.2, 3.6.5.3, 3.6.5.4, 3.6.5.5, 3.6.5.6 | - | -
NTPP2: Nucleoside triphosphate pyrophosphorylase (gtp) | GTP + H2O => GMP + H+ + Diphosphate | cytosol | 3.6.1.-, 3.6.1.8, 3.6.1.9 | - | -
NTPP6: Nucleoside triphosphate pyrophosphorylase (atp) | ATP + H2O => AMP + H+ + Diphosphate | cytosol | 3.6.1.8, 3.6.1.9 | - | -
NTPTP2: Nucleoside triphosphate tripolyhydrolase | GTP + H2O => Guanosine + Inorganic triphosphate | cytosol | - | - | -
PYK2: Pyruvate kinase(2) | H+ + Phosphoenolpyruvate + UDP => Pyruvate + UTP | cytosol | 2.7.1.40 | - | -
PYK3: Pyruvate kinase(3) | GDP + H+ + Phosphoenolpyruvate => GTP + Pyruvate | cytosol | 2.7.1.40 | - | -
RNDR1: Ribonucleoside-diphosphate reductase (ADP) | ADP + Reduced thioredoxin => DADP + H2O + Oxidized thioredoxin | cytosol | 1.17.4.1 | - | -
DADK: Deoxyadenylate kinase | ATP + DAMP <=> ADP + DADP | cytosol | 2.7.4.11, 2.7.4.13, 2.7.4.3 | - | -
NDPK8: Nucleoside-diphosphate kinase (ATP:dADP) | ATP + DADP <=> ADP + DATP | cytosol | 2.7.4.6 | - | -
DATPHs: DATP amine hydrolysis (spontaneous) | DATP + H2O + H+ => DITP(4-) + Ammonium | cytosol | - | - | -
NTP11: Nucleoside-triphosphatase (dITP) | DITP(4-) + H2O => DIDP; 2'-deoxyinosine-5'-diphosphate(3-) + H+ + Phosphate | cytosol | - | - | -
NTPP10: Nucleoside triphosphate pyrophosphorylase (ditp) | DITP(4-) + H2O => DIMP C10H12N4O7P + H+ + Diphosphate | cytosol | 3.6.1.-, 3.6.1.66 | - | -
NTD12: 5'-nucleotidase (dIMP) | DIMP C10H12N4O7P + H2O => Deoxyinosine + Phosphate | cytosol | - | - | -
NTPP5: Nucleoside triphosphate pyrophosphorylase (datp) | DATP + H2O => DAMP + H+ + Diphosphate | cytosol | 3.6.1.19, 3.6.1.9 | - | -
NTD6: 5'-nucleotidase (dAMP) | DAMP + H2O => Deoxyadenosine + Phosphate | cytosol | 3.1.3.5, 3.1.3.89 | - | -
DADA: Deoxyadenosine deaminase | Deoxyadenosine + H2O + H+ => Deoxyinosine + Ammonium | cytosol | 3.5.4.4 | - | -
RNDR1b: Ribonucleoside-diphosphate reductase (ADP) (glutaredoxin) | ADP + Glutaredoxin (reduced) => DADP + Glutaredoxin (oxidized) + H2O | cytosol | - | - | -
RNDR2: Ribonucleoside-diphosphate reductase (GDP) | GDP + Reduced thioredoxin => DGDP + H2O + Oxidized thioredoxin | cytosol | 1.17.4.1 | - | -
DGK1: Deoxyguanylate kinase (dGMP:ATP) | ATP + DGMP <=> ADP + DGDP | cytosol | 2.7.4.12, 2.7.4.13, 2.7.4.8 | - | -
NDPK5: Nucleoside-diphosphate kinase (ATP:dGDP) | ATP + DGDP <=> ADP + DGTP | cytosol | 2.7.4.6 | - | -
NTPP1: Nucleoside triphosphate pyrophosphorylase (dgtp) | DGTP + H2O => DGMP + H+ + Diphosphate | cytosol | 3.6.1.-, 3.6.1.19, 3.6.1.9 | - | -
NTD8: 5'-nucleotidase (dGMP) | DGMP + H2O => Deoxyguanosine + Phosphate | cytosol | 3.1.3.5, 3.1.3.89 | - | -
NTPTP1: Nucleoside triphosphate tripolyhydrolase | DGTP + H2O => Deoxyguanosine + Inorganic triphosphate | cytosol | 3.1.5.1 | - | -
RNDR2b: Ribonucleoside-diphosphate reductase (GDP) (glutaredoxin) | GDP + Glutaredoxin (reduced) => DGDP + Glutaredoxin (oxidized) + H2O | cytosol | - | - | -
RNDR4: Ribonucleoside-diphosphate reductase (UDP) | Reduced thioredoxin + UDP => DUDP + H2O + Oxidized thioredoxin | cytosol | 1.17.4.1 | - | -
RNDR4b: Ribonucleoside-diphosphate reductase (UDP) (glutaredoxin) | Glutaredoxin (reduced) + UDP => DUDP + Glutaredoxin (oxidized) + H2O | cytosol | - | - | -
RNTR1: Ribonucleoside triphosphate reductase  ATP | ATP + Reduced thioredoxin => DATP + H2O + Oxidized thioredoxin | cytosol | 1.17.4.2 | - | -
RNTR1c: Ribonucleoside-triphosphate reductase (ATP) (flavodoxin) | ATP + Flavodoxin (reduced) - obsolete => DATP + Flavodoxin (oxidized) - obsolete + H2O | cytosol | - | - | -
RNTR2: Ribonucleoside triphosphate reductase  GTP | GTP + Reduced thioredoxin => DGTP + H2O + Oxidized thioredoxin | cytosol | 1.17.4.2 | - | -
RNTR2c: Ribonucleoside-triphosphate reductase (GTP) (flavodoxin) | Flavodoxin (reduced) - obsolete + GTP => DGTP + Flavodoxin (oxidized) - obsolete + H2O | cytosol | - | - | -